One subsystem of Bacillus anthracis str. Ames (ModelSEED/ProjectNotebooks), a genome-scale metabolic model of Bacillus anthracis str. Ames: 30 reactions and 32 genes.
The model file names no subsystems; reactions are grouped by the subsystem or pathway that their identifiers have in BiGG, VMH, KEGG or MetaCyc, so a group may be only a fragment of its pathway.

- 2-Oxoglutarate + N-Acetylornithine ⇌ 2-Acetamido-5-oxopentanoate + L-Glutamate in the cytosol. N2-Acetyl-L-ornithine:2-oxoglutarate aminotransferase (EC 2.6.1.11), encoded by peg_4012.
- N-Acetylornithine + L-Glutamate ⇌ Ornithine + N-Acetyl-L-glutamate in the cytosol. N2-Acetyl-L-ornithine:L-glutamate N-acetyltransferase (EC 2.3.1.35), encoded by peg_4014.
- L-Arginine + H2O ⇌ Ornithine + Urea in the cytosol. L-Arginine amidinohydrolase (EC 3.5.3.1), encoded by peg_148.
- Ornithine + Carbamoylphosphate → 2 H+ + Phosphate + Citrulline in the cytosol. Carbamoyl-phosphate:L-ornithine carbamoyltransferase (EC 2.1.3.3), encoded by peg_4011.
- Ornithine → NH3 + L-Proline + H+ in the cytosol. L-Ornithine ammonia-lyase(cyclizing) (EC 4.3.1.12), encoded by peg_841.
- NADP + L-Proline ⇌ H+ + NADPH + 1-Pyrroline-5-carboxylate in the cytosol. L-Proline:NADP+ 5-oxidoreductase (EC 1.5.1.2), encoded by peg_2892 or peg_188 or peg_4204 or peg_4018 or peg_2755.
- L-Proline + NAD ⇌ H+ + NADH + 1-Pyrroline-5-carboxylate in the cytosol. L-Proline:NAD+ 5-oxidoreductase (EC 1.5.1.2), encoded by peg_2892 or peg_188 or peg_4018 or peg_2755.
- FAD + L-Proline ⇌ FADH2 + 1-Pyrroline-5-carboxylate in the cytosol. Proline dehydrogenase (EC 1.5.99.8), encoded by peg_4860.
- O2 + L-Proline + 2-Oxoglutarate → trans-4-Hydroxy-L-proline + CO2 + Succinate in the cytosol. L-Proline,2-oxoglutarate:oxygen oxidoreductase (4-hydroxylating) (EC 1.14.11.2, 1.14.11.57), encoded by peg_4113.
- trans-4-Hydroxy-L-proline + FAD ⇌ FADH2 + 3-Hydroxy-L-1-pyrroline-5-carboxylate in the cytosol. trans-4-Hydroxy-L-proline:NAD+ oxidoreductase (EC 1.5.-.-), encoded by peg_4860.
- trans-4-Hydroxy-L-proline ⇌ cis-4-Hydroxy-D-proline in the cytosol. trans-4-Hydroxy-L-proline 2-epimerase (EC 5.1.1.8), encoded by peg_2608.
- O2 + cis-4-Hydroxy-D-proline → H2O2 + 1-Pyrroline-4-hydroxy-2-carboxylate in the cytosol. cis-4-Hydroxy-D-proline:oxygen oxidoreductase (deaminating) (EC 1.4.3.3), encoded by peg_2609.
- 1-Pyrroline-4-hydroxy-2-carboxylate + H+ + H2O ⇌ NH3 + 2,5-Dioxopentanoate in the cytosol. 1-Pyrroline-4-hydroxy-2-carboxylate aminohydrolase (decyclizing) (EC 3.5.4.22), encoded by peg_2606.
- Ornithine + 2-Oxoglutarate ⇌ L-Glutamate5-semialdehyde + L-Glutamate in the cytosol. L-Ornithine:2-oxo-acid aminotransferase (EC 2.6.1.13), encoded by peg_1064.
- H+ + ATP + L-Glutamate ⇌ ADP + L-Glutamyl 5-phosphate in the cytosol. ATP:L-glutamate 5-phosphotransferase (EC 2.7.2.11), encoded by peg_2754.
- NADPH + L-Glutamyl 5-phosphate → NADP + L-Glutamate5-semialdehyde + Phosphate in the cytosol. L-Glutamate-5-semialdehyde:NADP+ 5-oxidoreductase (phosphorylationg) (EC 1.2.1.41), encoded by peg_2753.
- L-Glutamate5-semialdehyde → H+ + H2O + 1-Pyrroline-5-carboxylate in the cytosol. L-glutamate 5-semialdehyde dehydratase (spontaneous), spontaneous (no gene).
- L-Glutamate5-semialdehyde + H2O + NAD ⇌ 2 H+ + NADH + L-Glutamate in the cytosol. L-Glutamate 5-semialdehyde:NAD+ oxidoreductase (EC 1.2.1.88, 1.5.1.12), encoded by peg_286.
- L-Glutamate + Acetyl-CoA → H+ + CoA + N-Acetyl-L-glutamate in the cytosol. Acetyl-CoA:L-glutamate N-acetyltransferase (EC 2.3.1.1), encoded by peg_4014.
- H+ + ATP + N-Acetyl-L-glutamate ⇌ n-acetylglutamyl-phosphate + ADP in the cytosol. ATP:N-acetyl-L-glutamate 5-phosphotransferase (EC 2.7.2.8), encoded by peg_4013.
- NADPH + n-acetylglutamyl-phosphate → 2-Acetamido-5-oxopentanoate + NADP + Phosphate in the cytosol. N-Acetyl-L-glutamate-5-semialdehyde:NADP+ 5-oxidoreductase (EC 1.2.1.38), encoded by peg_4015.
- H2O + N-Acetylornithine ⇌ Acetate + Ornithine in the cytosol. N2-Acetyl-L-ornithine amidohydrolase (EC 3.5.1.14, 3.5.1.16), encoded by peg_2110 or peg_458.
- H2O + Agmatine ⇌ Urea + Putrescine in the cytosol. Agmatine amidinohydrolase (EC 3.5.3.11), encoded by peg_5197.
- 4-Aminobutanal + H2O + NAD ⇌ 2 H+ + GABA + NADH in the cytosol. 4-aminobutanal:NAD+ 1-oxidoreductase (EC 1.2.1.-, 1.2.1.19, 1.2.1.3), encoded by peg_1192 or peg_3307.
- 4-Aminobutanal + NADP + H2O ⇌ 2 H+ + GABA + NADPH in the cytosol. 4-Aminobutyraldehyde:NAD+ oxidoreductase (EC 1.2.1.3), encoded by peg_1192 or peg_3307.
- O2 + L-Arginine + NADPH → NADP + N-(omega)-Hydroxyarginine + H2O in the cytosol. L-Arginine,NADPH:oxygen oxidoreductase (nitric-oxide-forming) (EC 1.14.13.39), encoded by peg_5269.
- H+ + L-Arginine → CO2 + Agmatine in the cytosol. L-Arginine carboxy-lyase (EC 4.1.1.19), encoded by peg_24 or peg_3838.
- 3 H+ + H2O + Allophanate → 2 NH3 + 2 CO2 in the cytosol. Urea-1-carboxylate amidohydrolase (EC 3.5.1.54), encoded by peg_2852 and peg_2851.
- O2 + D-Proline → H2O2 + 1-Pyrroline-2-carboxylate in the cytosol. D-Proline:oxygen oxidoreductase (deaminating) (EC 1.4.3.3), encoded by peg_2609.
- H2O + 4-Guanidinobutanamide → NH3 + 4-Guanidinobutanoate in the cytosol. 4-Guanidinobutanamide amidohydrolase (EC 3.5.1.4), encoded by peg_3916.

Genes: peg_2892, peg_188, peg_4204, peg_4018, peg_2755, peg_4113, peg_2606, peg_4014, peg_4012, peg_1192, peg_3307, peg_2609, peg_148, peg_2754, peg_4860, peg_4011, peg_2753, peg_2608, peg_286, peg_4013, peg_5197, peg_5269, peg_24, peg_3838, peg_4015, peg_841, peg_1064, peg_2110, peg_458, peg_2852, peg_2851, peg_3916

Subsystem: Arginine and proline metabolism